AGORA2 Streptococcus agalactiae GB00919: Reactions with no subsystem
Organism: Streptococcus agalactiae GB00919
13 reactions and 18 genes.

1. ATP synthase (four protons for one ATP) (ATPS4), EC 3.6.3.14
   ADP [cytosol] + 4 H+ [extracellular space] + phosphate [cytosol] → ATP [cytosol] + H2O [cytosol] + 3 H+ [cytosol]
   Genes: SAG0358_RS0105270 and unknown genes and SAG0358_RS0105265 and unknown gene and SAG0358_RS0105275 and SAG0358_RS0105280 and (SAG0358_RS0105260 or WP_000068054.1)
   MetaNetX MNXR81785

2. cytochrome oxidase bd (ubiquinol-8: 2 protons) (CYTBD), EC 1.10.3.14
   2 H+ [cytosol] + 0.5 O2 [cytosol] + Ubiquinol-8 [cytosol] → H2O [cytosol] + 2 H+ [extracellular space] + Ubiquinone-8 [cytosol]
   Genes: 1154949.3.1924.peg or 1154949.3.1925.peg
   MetaNetX MNXR55178

3. flavin reductase (NAD) (FLVRx), EC 1.5.1.36, 1.5.1.41
   H+ + NADH + Riboflavin → NAD+ + Reduced riboflavin  (cytosol)
   Genes: SAG0358_RS0106210
   MetaNetX MNXR82867

4. ferredoxin oxidoreductase (FRDOr), EC 1.18.1.2
   Reduced ferredoxin + NADP+ ⇌ Oxidized ferredoxin + H+ + NADPH  (cytosol)
   Genes: WP_001044158.1
   MetaNetX MNXR2293

5. hydrogenase (ubiquinone-8: 2 protons) (HYD1), EC 1.12.99.6
   Hydrogen [cytosol] + 2 H+ [cytosol] + Ubiquinone-8 [cytosol] → 2 H+ [extracellular space] + Ubiquinol-8 [cytosol]
   Genes: unknown genes and (WP_000151500.1 or SAG0358_RS0109795) and unknown genes
   MetaNetX MNXR69266

6. NADH dehydrogenase (ubiquinone-8 ) (NADH5), EC 1.6.5.3
   H+ + NADH + Ubiquinone-8 → NAD+ + Ubiquinol-8  (cytosol)
   Genes: SAG0358_RS0100790 or SAG0358_RS0109800 or WP_000659009.1 or QOR44_RS02615 [WP_000367664.1]
   MetaNetX MNXR83430

7. NADH dehydrogenase (ubiquinone-8 & 3.5 protons) (NADH6), EC 1.6.5.3
   4.5 H+ [cytosol] + NADH [cytosol] + Ubiquinone-8 [cytosol] → 3.5 H+ [extracellular space] + NAD+ [cytosol] + Ubiquinol-8 [cytosol]
   Genes: WP_000137253.1 or nox [WP_000036813.1]
   MetaNetX MNXR83431

8. NADH dehydrogenase (demethylmenaquinone-8 & 2.8 protons) (NADH8), EC 1.6.5.3
   2-Demethylmenaquinone 8 [cytosol] + 3.8 H+ [cytosol] + NADH [cytosol] → 2-Demethylmenaquinol 8 [cytosol] + 2.8 H+ [extracellular space] + NAD+ [cytosol]
   Genes: nox [WP_000036813.1] or WP_000137253.1
   MetaNetX MNXR69517

9. NADH dehydrogenase (demethylmenaquinone-8 & 0 protons) (NADH9), EC 1.6.5.3
   2-Demethylmenaquinone 8 + H+ + NADH → 2-Demethylmenaquinol 8 + NAD+  (cytosol)
   Genes: QOR44_RS02615 [WP_000367664.1] or WP_000659009.1 or SAG0358_RS0109800 or SAG0358_RS0100790
   MetaNetX MNXR26765

10. cytochrome oxidase bd (menaquinol-8: 2 protons) (CYTBD2), EC 1.10.3.12
   2 H+ [cytosol] + Menaquinol 8 [cytosol] + 0.5 O2 [cytosol] → H2O [cytosol] + 2 H+ [extracellular space] + Menaquinone 8 [cytosol]
   Genes: 1154949.3.1924.peg or 1154949.3.1925.peg
   MetaNetX MNXR68616

11. NADH dehydrogenase (menaquinone-8 & 0 protons) (NADH10), EC 1.6.5.3
   H+ + Menaquinone 8 + NADH → Menaquinol 8 + NAD+  (cytosol)
   Genes: QOR44_RS02615 [WP_000367664.1] or SAG0358_RS0100790 or WP_000659009.1 or SAG0358_RS0109800
   MetaNetX MNXR83428

12. NADH dehydrogenase (menaquinone-8 & 2 protons) (NADH7), EC 1.6.5.3
   3 H+ [cytosol] + Menaquinone 8 [cytosol] + NADH [cytosol] → 2 H+ [extracellular space] + Menaquinol 8 [cytosol] + NAD+ [cytosol]
   Genes: nox [WP_000036813.1] or WP_000137253.1
   MetaNetX MNXR69516

13. bio1
   0.0079397 10-Formyltetrahydrofolate + 0.0079397 2-Demethylmenaquinone 8 + 0.0079397 5-Methyltetrahydrofolate + 0.0079397 acyl carrier protein + 0.0018061 Peptidoglycan polymer (n subunits) + 0.0079397 Adenosylcobalamin + 0.0018061 Anteisoheptadecanoyllipoteichoic acid (n=24), linked, unsubstituted + 0.0018061 Anteisoheptadecanoyllipoteichoic acid (n=24), linked, N-acetyl-D-glucosamine + 0.0018061 Anteisoheptadecanoyllipoteichoic acid (n=24), linked, D-alanine substituted + 0.0018061 Anteisoheptadecanoyllipoteichoic acid (n=24), linked, glucose substituted + 0.26756 L-alanine + 0.0079397 S-Adenosyl-L-methionine + 0.1934 L-arginine + 0.14833 L-asparagine + 0.14833 L-aspartate + 41.2914 ATP + 0.0079397 calcium(2+) + 0.0079397 Chloride + 0.0085871 cardiolipin (tetraoctadecanoyl, n-C18:0) + 0.0085871 cardiolipin (14-methyl-hexadecanoyl, anteiso-C17) + 0.0085871 cardiolipin (15-methyl-hexadecanoyl, iso-C17) + 0.0079397 CoA + 0.0079397 Co2+ + 0.026124 CTP + 0.0079397 Cu2+ + 0.056954 L-cysteine + 0.01739 dATP + 0.0094877 dCTP + 0.0094877 dGTP + DNA replication + 0.01739 dTTP + 0.0079397 FAD + 0.0079397 Fe2+ + 0.0079397 Fe3+ + 0.261 L-glutamine + 0.261 L-glutamate + 0.40933 Glycine + 0.0018061 glycerol teichoic acid (n=45), linked, unsubstituted + 0.0018061 glycerol teichoic acid (n=45), linked, D-ala substituted + 0.0018061 glycerol teichoic acid (n=45), linked, glucose substituted + 0.0079397 Reduced glutathione + 0.042403 GTP + 41.257 H+ + 0.081948 L-histidine + 0.0018061 Isoheptadecanoyllipoteichoic acid (n=24), linked, unsubstituted + 0.0018061 Isoheptadecanoyllipoteichoic acid (n=24), linked, N-acetyl-D-glucosamine + 0.0018061 Isoheptadecanoyllipoteichoic acid (n=24), linked, D-alanine substituted + 0.0018061 Isoheptadecanoyllipoteichoic acid (n=24), linked, glucose substituted + 0.27043 L-isoleucine + 0.0079397 potassium + 0.34746 L-leucine + 0.3237 L-lysine + 0.1135 L-methionine + 0.0079397 magnesium + 0.0079397 Mn2+ + 0.0079397 Menaquinone 8 + 0.0079397 NAD+ + 0.0079397 NADP+ + 0.0085871 phosphatidylethanolamine (dioctadecanoyl, n-C18:0) + 0.0085871 Phosphatidylethanolamine (14-methyl-hexadecanoyl, anteiso-C17) + 0.0085871 Phosphatidylethanolamine (15-methyl-hexadecanoyl, iso-C17) + 0.0085871 Phosphatidylglycerol (dioctadecanoyl, n-C18:0) + 0.0085871 Phosphatidylglycerol (14-methyl-hexadecanoyl, anteiso-C17) + 0.0085871 Phosphatidylglycerol (15-methyl-hexadecanoyl, iso-C17) + 0.17619 L-phenylalanine + 0.0079397 Protoheme + 0.16103 L-proline + Protein biosynthesis + 0.0079397 Putrescine + 0.0079397 Pyridoxal 5-phosphate + 0.0079397 Ubiquinone-8 + 0.0079397 Riboflavin + RNA transcription + 0.21675 L-serine + 0.0079397 Siroheme + 0.0079397 sulfate + 0.0079397 Spermidine + 0.0018061 Stearoyllipoteichoic acid (n=24), linked, unsubstituted + 0.0018061 Stearoyllipoteichoic acid (n=24), linked, N-acetyl-D-glucosamine + 0.0018061 Stearoyllipoteichoic acid (n=24), linked, D-alanine substituted + 0.0018061 Stearoyllipoteichoic acid (n=24), linked, glucose substituted + 0.0018061 minor teichoic acid (acetylgalactosamine glucose phosphate, n=30) + 0.0079397 5,6,7,8-Tetrahydrofolate + 0.0079397 Thiamine diphosphate + 0.18684 L-threonine + 0.054496 L-tryptophan + 0.11104 L-tyrosine + 0.0018061 Undecaprenyl diphosphate + 0.028225 UTP + 0.30772 L-valine + 0.0079397 Zinc → 0.0072242 Peptidoglycan polymer (n-1 subunits) + 41.257 ADP + 0.0079397 apoprotein + Produced biomass + 0.0079397 Cobinamide + 0.0079397 5,6-Dimethylbenzimidazole + 45.354 H2O + 41.2491 phosphate + 0.1849 Diphosphate  (cytosol)